Metabolic pathways - Altererythrobacter sp. B11 (part 5 of 8)
KEGG pathway alb01100
Organism: Altererythrobacter sp. B11 (Prokaryotes > Bacteria > Alphaproteobacteria > Altererythrobacter)
The steps and any description are KEGG's general ones. This genome's genes are matched to them by orthology.

Methionine degradation (module M00035, partly present)
2. S-Adenosyl-L-methionine <=> S-Adenosyl-L-homocysteine. S-Adenosyl-L-methionine + DNA cytosine <=> S-Adenosyl-L-homocysteine + 5-Methylcytosine in DNA (R04858, EC 2.1.1.37). Catalysed by DNA (cytosine-5)-methyltransferase 1: AEB_P0176, AEB_P0177.
3. S-Adenosyl-L-homocysteine <=> L-Homocysteine. S-Adenosyl-L-homocysteine + H2O <=> Adenosine + L-Homocysteine (R00192, EC 3.13.2.1). Catalysed by adenosylhomocysteinase: AEB_P2003.
4. L-Serine + L-Homocysteine <=> L-Cystathionine. Reaction R01290. No gene is listed for this step.

CMP-KDO biosynthesis, ribulose-5P => CMP-KDO (module M00063, partly present)
1. D-Ribulose 5-phosphate <=> D-Arabinose 5-phosphate. D-Arabinose 5-phosphate <=> D-Ribulose 5-phosphate (R01530, EC 5.3.1.13). Catalysed by arabinose-5-phosphate isomerase: AEB_P0680.
2. D-Arabinose 5-phosphate <=> 3-Deoxy-D-manno-octulosonate 8-phosphate. 3-Deoxy-D-manno-octulosonate 8-phosphate + Orthophosphate <=> Phosphoenolpyruvate + D-Arabinose 5-phosphate + H2O (R03254, EC 2.5.1.55). Catalysed by 2-dehydro-3-deoxyphosphooctonate aldolase (KDO 8-P synthase): AEB_P0475.
3. 3-Deoxy-D-manno-octulosonate 8-phosphate <=> 3-Deoxy-D-manno-octulosonate. Reaction R03350. No gene is listed for this step.
4. 3-Deoxy-D-manno-octulosonate <=> CMP-3-deoxy-D-manno-octulosonate. CTP + 3-Deoxy-D-manno-octulosonate <=> Diphosphate + CMP-3-deoxy-D-manno-octulosonate (R03351, EC 2.7.7.38). Catalysed by 3-deoxy-manno-octulosonate cytidylyltransferase (CMP-KDO synthetase): AEB_P0681.

Tyrosine degradation, tyrosine => homogentisate (module M00044, partly present)
1. L-Tyrosine <=> 3-(4-Hydroxyphenyl)pyruvate. Reaction R00734 (AEB_P0316, AEB_P0951, AEB_P1124), as in step 3 of module M00025.
2. 3-(4-Hydroxyphenyl)pyruvate <=> Homogentisate. 3-(4-Hydroxyphenyl)pyruvate + Oxygen <=> Homogentisate + CO2 (R02521, EC 1.13.11.27). Catalysed by 4-hydroxyphenylpyruvate dioxygenase: AEB_P2189.
3. Homogentisate <=> 4-Maleylacetoacetate. Reaction R02519. No gene is listed for this step.
4. 4-Maleylacetoacetate <=> 4-Fumarylacetoacetate. Reaction R03181. No gene is listed for this step.
5. 4-Fumarylacetoacetate <=> Acetoacetate + Fumarate. Acetoacetate + Fumarate <=> 4-Fumarylacetoacetate + H2O (R01364, EC 3.7.1.2). Catalysed by fumarylacetoacetate (FAA) hydrolase: AEB_P0941.

Biotin biosynthesis, pimeloyl-ACP/CoA => biotin (module M00123, partly present)
1. Pimeloyl-[acyl-carrier protein] <=> 8-Amino-7-oxononanoate. Pimeloyl-[acyl-carrier protein] + L-Alanine <=> 8-Amino-7-oxononanoate + Acyl-carrier protein + CO2 (R10124, EC 2.3.1.47). Catalysed by 8-amino-7-oxononanoate synthase: AEB_P0740.
2. New starting compound: Pimeloyl-CoA <=> 8-Amino-7-oxononanoate. Pimeloyl-CoA + L-Alanine <=> 8-Amino-7-oxononanoate + CoA + CO2 (R03210, EC 2.3.1.47). Catalysed by 8-amino-7-oxononanoate synthase: AEB_P0740.
3. 8-Amino-7-oxononanoate <=> 7,8-Diaminononanoate. Reaction R03231. No gene is listed for this step.
4. 7,8-Diaminononanoate <=> Dethiobiotin. Reaction R03182. No gene is listed for this step.
5. Dethiobiotin <=> Biotin. Dethiobiotin + Sulfur donor + 2 S-Adenosyl-L-methionine + 2 e- + 2 H+ <=> Biotin + 2 L-Methionine + 2 5'-Deoxyadenosine (R01078, EC 2.8.1.6). Catalysed by biotin synthase: AEB_P1335.

Isoleucine biosynthesis, pyruvate => 2-oxobutanoate (module M00535, partly present)
1. Pyruvate <=> (R)-2-Methylmalate. Reaction R07399. No gene is listed for this step.
2. (R)-2-Methylmalate <=> 2-Methylmaleate. (R)-2-Methylmalate <=> 2-Methylmaleate + H2O (R03896, EC 4.2.1.35). Catalysed by 3-isopropylmalate/(R)-2-methylmalate dehydratase large subunit: AEB_P3200; 3-isopropylmalate/(R)-2-methylmalate dehydratase small subunit: AEB_P3203.
3. 2-Methylmaleate <=> D-erythro-3-Methylmalate. 2-Methylmaleate + H2O <=> D-erythro-3-Methylmalate (R03898, EC 4.2.1.35). Catalysed by 3-isopropylmalate/(R)-2-methylmalate dehydratase large subunit: AEB_P3200; 3-isopropylmalate/(R)-2-methylmalate dehydratase small subunit: AEB_P3203.
4. D-erythro-3-Methylmalate <=> 2-Oxobutanoate. 2-Oxobutanoate + CO2 + NADH + H+ <=> D-erythro-3-Methylmalate + NAD+ (R00994, EC 1.1.1.85). Catalysed by 3-isopropylmalate dehydrogenase: AEB_P1514.

Arginine succinyltransferase pathway, arginine => glutamate (module M00879, partly present)
1. L-Arginine <=> N2-Succinyl-L-arginine. Succinyl-CoA + L-Arginine <=> CoA + N2-Succinyl-L-arginine (R00832, EC 2.3.1.109). Catalysed by arginine N-succinyltransferase: AEB_P1697.
2. N2-Succinyl-L-arginine <=> N2-Succinyl-L-ornithine. N2-Succinyl-L-arginine + 2 H2O <=> N2-Succinyl-L-ornithine + CO2 + 2 Ammonia (R04189, EC 3.5.3.23). Catalysed by succinylarginine dihydrolase: AEB_P1696.
3. N2-Succinyl-L-ornithine <=> N-Succinyl-L-glutamate 5-semialdehyde. Reaction R04217. No gene is listed for this step.
4. N-Succinyl-L-glutamate 5-semialdehyde <=> N-Succinyl-L-glutamate. N-Succinyl-L-glutamate 5-semialdehyde + NAD+ + H2O <=> N-Succinyl-L-glutamate + NADH + H+ (R05049, EC 1.2.1.71). Catalysed by succinylglutamic semialdehyde dehydrogenase: AEB_P1426.
5. N-Succinyl-L-glutamate <=> L-Glutamate. Reaction R00411. No gene is listed for this step.

Thiamine salvage pathway, HMP/HET => TMP (module M00899, partly present)
1. 5-(2-Hydroxyethyl)-4-methylthiazole <=> 4-Methyl-5-(2-phosphooxyethyl)thiazole. Reaction R04448. No gene is listed for this step.
2. New starting compound: 4-Amino-5-hydroxymethyl-2-methylpyrimidine <=> 4-Amino-2-methyl-5-(phosphooxymethyl)pyrimidine. ATP + 4-Amino-5-hydroxymethyl-2-methylpyrimidine <=> ADP + 4-Amino-2-methyl-5-(phosphooxymethyl)pyrimidine (R03471, EC 2.7.1.49). Catalysed by hydroxymethylpyrimidine/phosphomethylpyrimidine kinase: AEB_P3529.
3. 4-Amino-2-methyl-5-(phosphooxymethyl)pyrimidine <=> 4-Amino-5-hydroxymethyl-2-methylpyrimidine diphosphate. Reaction R04509 (AEB_P3529), as in step 7 of module M00127.
4. 4-Amino-5-hydroxymethyl-2-methylpyrimidine diphosphate + 4-Methyl-5-(2-phosphooxyethyl)thiazole <=> Thiamin monophosphate. 4-Amino-5-hydroxymethyl-2-methylpyrimidine diphosphate + 4-Methyl-5-(2-phosphooxyethyl)thiazole <=> Diphosphate + Thiamin monophosphate (R03223, EC 2.5.1.3). Catalysed by thiamine-phosphate pyrophosphorylase: AEB_P0297, AEB_P1800.

C10-C20 isoprenoid biosynthesis, bacteria (module M00364, partly present)
1. Dimethylallyl diphosphate + Isopentenyl diphosphate <=> Geranyl diphosphate. Dimethylallyl diphosphate + Isopentenyl diphosphate <=> Diphosphate + Geranyl diphosphate (R01658, EC 2.5.1.1). Catalysed by farnesyl diphosphate synthase: AEB_P1865.
2. Geranyl diphosphate + Isopentenyl diphosphate <=> trans,trans-Farnesyl diphosphate. Geranyl diphosphate + Isopentenyl diphosphate <=> Diphosphate + trans,trans-Farnesyl diphosphate (R02003, EC 2.5.1.10). Catalysed by farnesyl diphosphate synthase: AEB_P1865.
3. trans,trans-Farnesyl diphosphate + Isopentenyl diphosphate <=> Geranylgeranyl diphosphate. Reaction R02061. No gene is listed for this step.

Toluene degradation, toluene => benzoate (module M00538, partly present)
1. Toluene <=> Benzyl alcohol. Reaction R02550. No gene is listed for this step.
2. Benzyl alcohol <=> Benzaldehyde. Benzyl alcohol + NAD+ <=> Benzaldehyde + NADH + H+ (R01763, EC 1.1.1.90). Catalysed by aryl-alcohol dehydrogenase: AEB_P1217, AEB_P2467, AEB_P2593.
3. Benzaldehyde <=> Benzoate. Benzaldehyde + NAD+ + H2O <=> Benzoate + NADH + H+ (R01419, EC 1.2.1.28). Catalysed by benzaldehyde dehydrogenase (NAD): AEB_P0219.

Lutein biosynthesis, plants, lycopene => lutein (module M01040, partly present)
1. Lycopene <=> delta-Carotene. Reaction R06963. No gene is listed for this step.
2. delta-Carotene <=> alpha-Carotene (R06962, EC 5.5.1.19). Catalysed by lycopene beta-cyclase: AEB_P3490.
3. alpha-Carotene <=> Zeinoxanthin. alpha-Carotene + 2 Reduced ferredoxin + H+ + Oxygen <=> Zeinoxanthin + 2 Oxidized ferredoxin + H2O (R07530, EC 1.14.15.24). Catalysed by beta-carotene 3-hydroxylase: AEB_P3199.
4. Zeinoxanthin <=> Lutein. Reaction R07531. No gene is listed for this step.

UDP-MurNAc biosynthesis, anhMurNAc => UDP-MurNAc (module M00996, partly present)
1. 1,6-Anhydro-N-acetyl-beta-muramate <=> N-Acetylmuramic acid 6-phosphate. Reaction R12755. No gene is listed for this step.
2. N-Acetylmuramic acid 6-phosphate <=> N-Acetylmuramate. Reaction R11785. No gene is listed for this step.
3. N-Acetylmuramate <=> N-Acetylmuramic acid alpha-1-phosphate. N-Acetylmuramate + ATP <=> N-Acetylmuramic acid alpha-1-phosphate + ADP (R11024, EC 2.7.1.221). Catalysed by N-acetylmuramate 1-kinase: AEB_P2006.
4. N-Acetylmuramic acid alpha-1-phosphate <=> UDP-N-acetylmuramate. N-Acetylmuramic acid alpha-1-phosphate + UTP <=> UDP-N-acetylmuramate + Diphosphate (R11025, EC 2.7.7.99). Catalysed by N-acetyl-alpha-D-muramate 1-phosphate uridylyltransferase: AEB_P2007.

Further reactions
* trans-Hexadec-2-enoyl-CoA <=> (S)-3-Hydroxyhexadecanoyl-CoA. (S)-3-Hydroxyhexadecanoyl-CoA <=> trans-Hexadec-2-enoyl-CoA + H2O (R04738, EC 4.2.1.17). Catalysed by enoyl-CoA hydratase: AEB_P0068, AEB_P2454.
* (S)-3-Hydroxyhexadecanoyl-CoA <=> 3-Oxopalmitoyl-CoA. (S)-3-Hydroxyhexadecanoyl-CoA + NAD+ <=> 3-Oxopalmitoyl-CoA + NADH + H+ (R04737, EC 1.1.1.35). Catalysed by 3-hydroxyacyl-CoA dehydrogenase: AEB_P2411.
* trans-Tetradec-2-enoyl-CoA <=> (S)-3-Hydroxytetradecanoyl-CoA. (S)-3-Hydroxytetradecanoyl-CoA <=> trans-Tetradec-2-enoyl-CoA + H2O (R04740, EC 4.2.1.17). Catalysed by enoyl-CoA hydratase: AEB_P0068, AEB_P2454.
* (S)-3-Hydroxytetradecanoyl-CoA <=> 3-Oxotetradecanoyl-CoA. (S)-3-Hydroxytetradecanoyl-CoA + NAD+ <=> 3-Oxotetradecanoyl-CoA + NADH (R04739, EC 1.1.1.35). Catalysed by 3-hydroxyacyl-CoA dehydrogenase: AEB_P2411.
* 2-trans-Dodecenoyl-CoA <=> (S)-3-Hydroxydodecanoyl-CoA. (S)-3-Hydroxydodecanoyl-CoA <=> 2-trans-Dodecenoyl-CoA + H2O (R04170, EC 4.2.1.17). Catalysed by enoyl-CoA hydratase: AEB_P0068, AEB_P2454.
* (S)-3-Hydroxydodecanoyl-CoA <=> 3-Oxododecanoyl-CoA. (S)-3-Hydroxydodecanoyl-CoA + NAD+ <=> 3-Oxododecanoyl-CoA + NADH + H+ (R04741, EC 1.1.1.35). Catalysed by 3-hydroxyacyl-CoA dehydrogenase: AEB_P2411.
* trans-Dec-2-enoyl-CoA <=> (S)-Hydroxydecanoyl-CoA. (S)-Hydroxydecanoyl-CoA <=> trans-Dec-2-enoyl-CoA + H2O (R04744, EC 4.2.1.17). Catalysed by enoyl-CoA hydratase: AEB_P0068, AEB_P2454.
* (S)-Hydroxydecanoyl-CoA <=> 3-Oxodecanoyl-CoA. (S)-Hydroxydecanoyl-CoA + NAD+ <=> 3-Oxodecanoyl-CoA + NADH + H+ (R04743, EC 1.1.1.35). Catalysed by 3-hydroxyacyl-CoA dehydrogenase: AEB_P2411.
* trans-Oct-2-enoyl-CoA <=> (S)-3-Hydroxyoctanoyl-CoA. (S)-3-Hydroxyoctanoyl-CoA <=> trans-Oct-2-enoyl-CoA + H2O (R04746, EC 4.2.1.17). Catalysed by enoyl-CoA hydratase: AEB_P0068, AEB_P2454.
* (S)-3-Hydroxyoctanoyl-CoA <=> 3-Oxooctanoyl-CoA. (S)-3-Hydroxyoctanoyl-CoA + NAD+ <=> 3-Oxooctanoyl-CoA + NADH + H+ (R04745, EC 1.1.1.35). Catalysed by 3-hydroxyacyl-CoA dehydrogenase: AEB_P2411.
* trans-Hex-2-enoyl-CoA <=> (S)-Hydroxyhexanoyl-CoA. (S)-Hydroxyhexanoyl-CoA <=> trans-Hex-2-enoyl-CoA + H2O (R04749, EC 4.2.1.17). Catalysed by enoyl-CoA hydratase: AEB_P0068, AEB_P2454.
* (S)-Hydroxyhexanoyl-CoA <=> 3-Oxohexanoyl-CoA. (S)-Hydroxyhexanoyl-CoA + NAD+ <=> 3-Oxohexanoyl-CoA + NADH + H+ (R04748, EC 1.1.1.35). Catalysed by 3-hydroxyacyl-CoA dehydrogenase: AEB_P2411.
* 3-Oxohexanoyl-CoA <=> Butanoyl-CoA + Acetyl-CoA. Acetyl-CoA + Butanoyl-CoA <=> CoA + 3-Oxohexanoyl-CoA (R01177, EC 2.3.1.9). Catalysed by acetyl-CoA C-acetyltransferase: AEB_P2130.
* Crotonoyl-CoA <=> (S)-3-Hydroxybutanoyl-CoA. (S)-3-Hydroxybutanoyl-CoA <=> Crotonoyl-CoA + H2O (R03026, EC 4.2.1.17). Catalysed by enoyl-CoA hydratase: AEB_P0068, AEB_P2454.
* (S)-3-Hydroxybutanoyl-CoA <=> Acetoacetyl-CoA. (S)-3-Hydroxybutanoyl-CoA + NAD+ <=> Acetoacetyl-CoA + NADH + H+ (R01975, EC 1.1.1.35). Catalysed by 3-hydroxyacyl-CoA dehydrogenase: AEB_P2411.
* Acetoacetyl-CoA <=> Acetyl-CoA. 2 Acetyl-CoA <=> CoA + Acetoacetyl-CoA (R00238, EC 2.3.1.9). Catalysed by acetyl-CoA C-acetyltransferase: AEB_P2130.
* Delta7-Avenasterol <=> 5-Dehydroavenasterol. Delta7-Avenasterol + 2 Ferrocytochrome b5 + Oxygen + 2 H+ <=> 5-Dehydroavenasterol + 2 Ferricytochrome b5 + 2 H2O (R07486, EC 1.14.19.20). Catalysed by Delta7-sterol 5-desaturase: AEB_P0654.
* Episterol <=> 5-Dehydroepisterol. Episterol + 2 Ferrocytochrome b5 + Oxygen + 2 H+ <=> 5-Dehydroepisterol + 2 Ferricytochrome b5 + 2 H2O (R07491, EC 1.14.19.20). Catalysed by Delta7-sterol 5-desaturase: AEB_P0654.
* 3-Oxopropanoate <=> 3-Hydroxypropanoate. 3-Hydroxypropanoate + NADP+ <=> 3-Oxopropanoate + NADPH + H+ (R09289, EC 1.1.1.-). Catalysed by 3-hydroxypropanoate dehydrogenase: AEB_P1470.
* 3-Hydroxypropionyl-CoA <=> Propenoyl-CoA. 3-Hydroxypropionyl-CoA <=> Propenoyl-CoA + H2O (R03045, EC 4.2.1.17). Catalysed by enoyl-CoA hydratase: AEB_P0068, AEB_P2454.
* Lathosterol <=> 7-Dehydrocholesterol. Lathosterol + 2 Ferrocytochrome b5 + Oxygen + 2 H+ <=> 7-Dehydrocholesterol + 2 Ferricytochrome b5 + 2 H2O (R07215, EC 1.14.19.20). Catalysed by Delta7-sterol 5-desaturase: AEB_P0654.
* 2-Hydroxymuconate <=> gamma-Oxalocrotonate (R03966, EC 5.3.2.6). Catalysed by 4-oxalocrotonate tautomerase: AEB_P2478.
* 2-Hydroxy-5-methyl-cis,cis-muconate <=> 2-Oxo-5-methyl-cis-muconate (R05389, EC 5.3.2.6). Catalysed by 4-oxalocrotonate tautomerase: AEB_P2478.
* Acetoacetyl-CoA <=> (R)-3-Hydroxybutanoyl-CoA. (R)-3-Hydroxybutanoyl-CoA + NADP+ <=> Acetoacetyl-CoA + NADPH + H+ (R01977, EC 1.1.1.36). Catalysed by acetoacetyl-CoA reductase: AEB_P0357.
* (2S)-Ethylmalonyl-CoA <=> (2R)-Ethylmalonyl-CoA (R09979, EC 5.1.99.1). Catalysed by methylmalonyl-CoA/ethylmalonyl-CoA epimerase: AEB_P1338.
* 2-Oxoglutarate <=> L-Glutamate. L-Glutamate + NADP+ + H2O <=> 2-Oxoglutarate + Ammonia + NADPH + H+ (R00248, EC 1.4.1.13). Catalysed by glutamate synthase (NADPH) large chain: AEB_P0338; glutamate synthase (NADPH) small chain: AEB_P0339.
* 5'-Methylthioadenosine <=> 5-Methylthio-D-ribose. 5'-Methylthioadenosine + H2O <=> Adenine + 5-Methylthio-D-ribose (R01401, EC 3.2.2.9). Catalysed by adenosylhomocysteine nucleosidase: AEB_P2953.
* 5'-Methylthioadenosine <=> S-Methyl-5-thio-D-ribose 1-phosphate. 5'-Methylthioadenosine + Orthophosphate <=> Adenine + S-Methyl-5-thio-D-ribose 1-phosphate (R01402, EC 2.4.2.28). Catalysed by 5'-methylthioadenosine phosphorylase: AEB_P3308; purine-nucleoside/S-methyl-5'-thioadenosine phosphorylase / adenosine deaminase: AEB_P0491.
* 4-Methylthio-2-oxobutanoic acid <=> L-Methionine. 4-Methylthio-2-oxobutanoic acid + L-Glutamate <=> L-Methionine + 2-Oxoglutarate (R07396, EC 2.6.1.57). Catalysed by aromatic-amino-acid transaminase: AEB_P1124.
* (5S,6S)-6-Amino-5-hydroxycyclohexa-1,3-diene-1-carboxylate <=> (1R,6S)-6-Amino-5-oxocyclohex-2-ene-1-carboxylate (R09707, EC 5.3.3.17). Catalysed by trans-2,3-dihydro-3-hydroxyanthranilate isomerase: AEB_P0164.
* Dolichyl phosphate D-mannose + [Protein]-L-serine <=> (Man)1 (Ser/Thr)1. Dolichyl phosphate D-mannose + [Protein]-L-serine <=> Dolichyl phosphate + G13027 (R07620, EC 2.4.1.109). Catalysed by dolichyl-phosphate-mannose-protein mannosyltransferase: AEB_P1517.
* 5-Aminopentanoate <=> 5-Oxopentanoate. 5-Aminopentanoate + 2-Oxoglutarate <=> 5-Oxopentanoate + L-Glutamate (R02274, EC 2.6.1.48). Catalysed by 4-aminobutyrate aminotransferase / (S)-3-amino-2-methylpropionate transaminase / 5-aminovalerate transaminase: AEB_P3124.
* 5-Oxopentanoate <=> Glutarate. 5-Oxopentanoate + NAD+ + H2O <=> Glutarate + NADH + H+ (R02401, EC 1.2.1.20). Catalysed by succinate-semialdehyde dehydrogenase / glutarate-semialdehyde dehydrogenase: AEB_P0978, AEB_P2450, AEB_P3125.
* Glutarate <=> Glutaryl-CoA. Glutarate + Succinyl-CoA <=> Glutaryl-CoA + Succinate (R13035, EC 2.8.3.-). Catalysed by glutaryl-CoA transferase: AEB_P1348, AEB_P2452.
* Glutaryl-CoA <=> Crotonoyl-CoA. Glutaryl-CoA + Electron-transferring flavoprotein <=> Crotonoyl-CoA + Reduced electron-transferring flavoprotein + CO2 (R02488, EC 1.3.8.6). Catalysed by glutaryl-CoA dehydrogenase: AEB_P1357.
* Hydrogenobyrinate a,c diamide <=> Cob(II)yrinate a,c diamide. Hydrogenobyrinate a,c diamide + Cobalt ion + ATP + H2O <=> Cob(II)yrinate a,c diamide + Orthophosphate + ADP + H+ (R05227, EC 6.6.1.2). Catalysed by cobaltochelatase CobS: AEB_P2902; cobaltochelatase CobT: AEB_P2836.
* 2-Phosphoglycolate <=> Glycolate. 2-Phosphoglycolate + H2O <=> Glycolate + Orthophosphate (R01334, EC 3.1.3.18). Catalysed by phosphoglycolate phosphatase: AEB_P1715, AEB_P3331.
* D-Glycerate <=> 3-Phospho-D-glycerate. ATP + D-Glycerate <=> ADP + 3-Phospho-D-glycerate (R01514, EC 2.7.1.31). Catalysed by D-glycerate 3-kinase: AEB_P3020.
* Demethylmenaquinol <=> Menaquinol. Demethylmenaquinol + S-Adenosyl-L-methionine <=> Menaquinol + S-Adenosyl-L-homocysteine (R09736, EC 2.1.1.163). Catalysed by demethylmenaquinone methyltransferase / 2-methoxy-6-polyprenyl-1,4-benzoquinol methylase: AEB_P3585.
* Cob(II)yrinate a,c diamide <=> Adenosyl cobyrinate a,c diamide. 2 ATP + 2 Cob(II)yrinate a,c diamide + [Reduced NADPH---hemoprotein reductase] <=> 2 Triphosphate + 2 Adenosyl cobyrinate a,c diamide + [Oxidized NADPH---hemoprotein reductase] (R12184, EC 2.5.1.17). Catalysed by cob(I)alamin adenosyltransferase: AEB_P0757.
* trans-Cinnamate <=> cis-3-(3-Carboxyethenyl)-3,5-cyclohexadiene-1,2-diol. trans-Cinnamate + Oxygen + NADH + H+ <=> cis-3-(3-Carboxyethenyl)-3,5-cyclohexadiene-1,2-diol + NAD+ (R06783, EC 1.14.12.19). Catalysed by 3-phenylpropionate/trans-cinnamate dioxygenase ferredoxin reductase component: AEB_P0367.
* 3,4-Dihydroxy-L-phenylalanine <=> 4,5-seco-Dopa. 3,4-Dihydroxy-L-phenylalanine + Oxygen <=> 4,5-seco-Dopa (R08836, EC 1.13.11.-). Catalysed by 4,5-DOPA dioxygenase extradiol: AEB_P2470.
* Coproporphyrin III <=> Fe-coproporphyrin III. Fe-coproporphyrin III + 2 H+ <=> Coproporphyrin III + Fe2+ (R11329, EC 4.99.1.9). Catalysed by protoporphyrin/coproporphyrin ferrochelatase: AEB_P1051.
* L-Formylkynurenine <=> L-Kynurenine. L-Formylkynurenine + H2O <=> Formate + L-Kynurenine (R01959, EC 3.5.1.9). Catalysed by arylformamidase: AEB_P1383.
* (Z)-But-2-ene-1,2,3-tricarboxylate <=> (2S,3R)-3-Hydroxybutane-1,2,3-tricarboxylate. (2S,3R)-3-Hydroxybutane-1,2,3-tricarboxylate <=> (Z)-But-2-ene-1,2,3-tricarboxylate + H2O (R04425, EC 4.2.1.99). Catalysed by aconitate hydratase A / 2-methylisocitrate dehydratase: AEB_P3564.
* Oxaloacetate <=> L-Aspartate. L-Aspartate + 2-Oxoglutarate <=> Oxaloacetate + L-Glutamate (R00355, EC 2.6.1.1). Catalysed by aspartate aminotransferase: AEB_P0316.
* Glycine <=> 5-Aminolevulinate. Succinyl-CoA + Glycine <=> 5-Aminolevulinate + CoA + CO2 (R00830, EC 2.3.1.37). Catalysed by 5-aminolevulinate synthase: AEB_P1970.
* Anthraniloyl-CoA <=> 2-Methylquinolin-4-ol. Anthraniloyl-CoA + 2 Malonyl-CoA <=> 2-Methylquinolin-4-ol + 3 CO2 + 3 CoA (R12049, EC 2.3.1.-). Catalysed by acyl carrier protein: AEB_P0741, AEB_P2734.
* Indoleglycerol phosphate <=> Indole. Indoleglycerol phosphate <=> Indole + D-Glyceraldehyde 3-phosphate (R02340, EC 4.2.1.20). Catalysed by tryptophan synthase alpha chain: AEB_P1527; tryptophan synthase beta chain: AEB_P1529.
* Acetate <=> Acetyl-CoA. ATP + Acetate + CoA <=> AMP + Diphosphate + Acetyl-CoA (R00235, EC 6.2.1.1). Catalysed by acetyl-CoA synthetase: AEB_P1352.
* D-Glucose 1-phosphate <=> UDP-glucose. UTP + D-Glucose 1-phosphate <=> Diphosphate + UDP-glucose (R00289, EC 2.7.7.9). Catalysed by UTP--glucose-1-phosphate uridylyltransferase: AEB_P0353.
* 5,10-Methylenetetrahydrofolate <=> 5-Methyltetrahydrofolate. 5-Methyltetrahydrofolate + NAD+ <=> 5,10-Methylenetetrahydrofolate + NADH + H+ (R07168, EC 1.5.1.54). Catalysed by methylenetetrahydrofolate reductase (NADH): AEB_P0993.
* Thiamin monophosphate <=> Thiamine. Thiamin monophosphate + H2O <=> Thiamine + Orthophosphate (R02135, EC 3.1.3.1). Catalysed by alkaline phosphatase: AEB_P0204.
* 2-trans,6-trans-Farnesal <=> Farnesoic acid. 2-trans,6-trans-Farnesal + NAD+ + H2O <=> Farnesoic acid + NADH + H+ (R08146, EC 1.2.1.3). Catalysed by aldehyde dehydrogenase (NAD+): AEB_P1072, AEB_P1873.
* (S)-Malate <=> Glyoxylate. (S)-Malate + CoA <=> Acetyl-CoA + H2O + Glyoxylate (R00472, EC 2.3.3.9). Catalysed by malate synthase: AEB_P1699.
* L-Threonine <=> 2-Oxobutanoate. L-Threonine <=> 2-Oxobutanoate + Ammonia (R00996, EC 4.3.1.19). Catalysed by threonine dehydratase: AEB_P1963, AEB_P3281.
* S-Adenosyl-L-homocysteine <=> S-Ribosyl-L-homocysteine. S-Adenosyl-L-homocysteine + H2O <=> S-Ribosyl-L-homocysteine + Adenine (R00194, EC 3.2.2.9). Catalysed by adenosylhomocysteine nucleosidase: AEB_P2953.
* Ammonia <=> L-Glutamine. ATP + L-Glutamate + Ammonia <=> ADP + Orthophosphate + L-Glutamine (R00253, EC 6.3.1.2). Catalysed by glutamine synthetase: AEB_P3276.
* (2R)-3-Sulfolactate <=> 3-Sulfopyruvate. (2R)-3-Sulfolactate + NAD+ <=> 3-Sulfopyruvate + NADH + H+ (R07136, EC 1.1.1.37). Catalysed by malate dehydrogenase: AEB_P1662.
* 3-Oxopropanoate <=> Acetyl-CoA. 3-Oxopropanoate + CoA + NAD+ <=> Acetyl-CoA + CO2 + NADH + H+ (R00705, EC 1.2.1.18, 1.2.1.27). Catalysed by malonate-semialdehyde dehydrogenase (acetylating) / methylmalonate-semialdehyde dehydrogenase: AEB_P3134.
* 3-Oxopropanoate <=> Acetyl-CoA. 3-Oxopropanoate + CoA + NADP+ <=> Acetyl-CoA + CO2 + NADPH + H+ (R00706, EC 1.2.1.18). Catalysed by malonate-semialdehyde dehydrogenase (acetylating) / methylmalonate-semialdehyde dehydrogenase: AEB_P3134.
* Palmitoyl-CoA <=> 3-Dehydrosphinganine. Palmitoyl-CoA + L-Serine <=> 3-Dehydrosphinganine + CoA + CO2 (R01281, EC 2.3.1.50). Catalysed by serine palmitoyltransferase: AEB_P0740.
* 2-Hydroxy-5-carboxymethylmuconate semialdehyde <=> 5-Carboxymethyl-2-hydroxymuconate. 2-Hydroxy-5-carboxymethylmuconate semialdehyde + NAD+ + H2O <=> 5-Carboxymethyl-2-hydroxymuconate + NADH + H+ (R04418, EC 1.1.1.312). Catalysed by 2-hydroxy-4-carboxymuconate semialdehyde hemiacetal dehydrogenase: AEB_P0241.
* Acetoacetate <=> (R)-3-Hydroxybutanoate. (R)-3-Hydroxybutanoate + NAD+ <=> Acetoacetate + NADH + H+ (R01361, EC 1.1.1.30). Catalysed by 3-hydroxybutyrate dehydrogenase: AEB_P1607.
* Uracil <=> (Z)-3-Ureidoacrylate peracid. Uracil + Reduced FMN + Oxygen <=> (Z)-3-Ureidoacrylate peracid + FMN (R09936, EC 1.14.99.46). Catalysed by flavin reductase: AEB_P1896.
* L-Serine <=> Pyruvate. L-Serine <=> Pyruvate + Ammonia (R00220, EC 4.3.1.19). Catalysed by threonine dehydratase: AEB_P1963, AEB_P3281.
* 3-Aminopropanal <=> beta-Alanine. 3-Aminopropanal + NAD+ + H2O <=> beta-Alanine + NADH + H+ (R00904, EC 1.2.1.3). Catalysed by aldehyde dehydrogenase (NAD+): AEB_P1072, AEB_P1873.
* CDP-3,6-dideoxy-D-glucose <=> CDP-3,6-dideoxy-D-mannose (R04266, EC 5.1.3.10). Catalysed by CDP-paratose 2-epimerase: AEB_P1943.
* L-Histidine <=> Hercynine. L-Histidine + 3 S-Adenosyl-L-methionine + H+ <=> Hercynine + 3 S-Adenosyl-L-homocysteine (R01169, EC 2.1.1.44). Catalysed by L-histidine Nalpha-methyltransferase: AEB_P1475.
* 1D-myo-Inositol 3-phosphate <=> myo-Inositol. 1D-myo-Inositol 3-phosphate + H2O <=> myo-Inositol + Orthophosphate (R01187, EC 3.1.3.25). Catalysed by myo-inositol-1(or 4)-monophosphatase: AEB_P0513, AEB_P1803.
* N4-Acetylaminobutanal <=> 4-Acetamidobutanoate. N4-Acetylaminobutanal + NAD+ + H2O <=> 4-Acetamidobutanoate + NADH + H+ (R05050, EC 1.2.1.3). Catalysed by aldehyde dehydrogenase (NAD+): AEB_P1072, AEB_P1873.
* UDP-alpha-D-galactose <=> UDP-glucose. UDP-glucose <=> UDP-alpha-D-galactose (R00291, EC 5.1.3.2). Catalysed by UDP-glucose 4-epimerase: AEB_P0041, AEB_P2969, AEB_P3236.
* 1-Acyl-sn-glycerol 3-phosphate <=> Phosphatidate. Phosphatidate + CoA <=> 1-Acyl-sn-glycerol 3-phosphate + Acyl-CoA (R02241, EC 2.3.1.51). Catalysed by 1-acyl-sn-glycerol-3-phosphate acyltransferase: AEB_P0949.
* 2,5-Dioxopentanoate <=> 2-Oxoglutarate. 2,5-Dioxopentanoate + NADP+ + H2O <=> 2-Oxoglutarate + NADPH + H+ (R00264, EC 1.2.1.3). Catalysed by aldehyde dehydrogenase (NAD+): AEB_P1072, AEB_P1873.
* (S)-1-Pyrroline-5-carboxylate <=> L-Proline. L-Proline + NAD+ <=> (S)-1-Pyrroline-5-carboxylate + NADH + H+ (R01248, EC 1.5.1.2). Catalysed by pyrroline-5-carboxylate reductase: AEB_P3242.
* 3-(Methylthio)propanoyl-CoA <=> 3-(Methylthio)acryloyl-CoA. 3-(Methylthio)propanoyl-CoA + Acceptor <=> 3-(Methylthio)acryloyl-CoA + Reduced acceptor (R11130, EC 1.3.99.41). Catalysed by 3-(methylsulfanyl)propanoyl-CoA dehydrogenase: AEB_P2214.
* Canthaxanthin <=> Phoenicoxanthin. Canthaxanthin + 2 Reduced ferredoxin + H+ + Oxygen <=> Phoenicoxanthin + 2 Oxidized ferredoxin + H2O (R07568, EC 1.14.15.24). Catalysed by beta-carotene 3-hydroxylase: AEB_P3199.
* Phoenicoxanthin <=> Astaxanthin. Phoenicoxanthin + 2 Reduced ferredoxin + H+ + Oxygen <=> Astaxanthin + 2 Oxidized ferredoxin + H2O (R07572, EC 1.14.15.24). Catalysed by beta-carotene 3-hydroxylase: AEB_P3199.
* L-Arogenate <=> L-Phenylalanine. L-Arogenate <=> L-Phenylalanine + H2O + CO2 (R00691, EC 4.2.1.51). Catalysed by prephenate dehydratase: AEB_P3546.
* UDP-glucuronate <=> UDP-D-xylose. UDP-glucuronate <=> UDP-D-xylose + CO2 (R01384, EC 4.1.1.35). Catalysed by UDP-glucuronate decarboxylase: AEB_P1938.
* L-Ornithine <=> Putrescine. L-Ornithine <=> Putrescine + CO2 (R00670, EC 4.1.1.17). Catalysed by ornithine decarboxylase: AEB_P1967.
* Starch <=> D-Glucose 1-phosphate. Starch + Orthophosphate <=> Amylose + D-Glucose 1-phosphate (R02111, EC 2.4.1.1). Catalysed by 4-alpha-glucanotransferase: AEB_P2575.
* D-Arginine <=> 5-Guanidino-2-oxopentanoate. D-Arginine + Acceptor + H2O <=> 5-Guanidino-2-oxopentanoate + Ammonia + Reduced acceptor (R11018, EC 1.4.99.6). Catalysed by D-arginine dehydrogenase: AEB_P3297.
* Hexadecanoic acid <=> Palmitoyl-CoA. ATP + Hexadecanoic acid + CoA <=> AMP + Palmitoyl-CoA + Diphosphate (R01280, EC 6.2.1.3). Catalysed by long-chain-fatty-acid---CoA ligase: AEB_P0622.
* Ubiquinone + NADH + H+ => Ubiquinol + NAD+. Ubiquinone + NADH + H+ + 4 H+ <=> Ubiquinol + NAD+ + 4 H+ (R11945, EC 7.1.1.2). Catalysed by NADH-quinone oxidoreductase subunit A: AEB_P0823, AEB_P2131; NADH-quinone oxidoreductase subunit B: AEB_P2132; NADH-quinone oxidoreductase subunit C: AEB_P2133; NADH-quinone oxidoreductase subunit D: AEB_P2134; NADH-quinone oxidoreductase subunit E: AEB_P2136; NADH-quinone oxidoreductase subunit F: AEB_P2139; NADH-quinone oxidoreductase subunit G: AEB_P2141; NADH-quinone oxidoreductase subunit H: AEB_P0821, AEB_P2142; NADH-quinone oxidoreductase subunit I: AEB_P2144; NADH-quinone oxidoreductase subunit J: AEB_P0820, AEB_P2145; NADH-quinone oxidoreductase subunit K: AEB_P2146; NADH-quinone oxidoreductase subunit L: AEB_P0818, AEB_P2147; NADH-quinone oxidoreductase subunit M: AEB_P0817, AEB_P2148; NADH-quinone oxidoreductase subunit N: AEB_P0816, AEB_P2149; NAD(P)H-quinone oxidoreductase subunit 4L: AEB_P0819.
* D-Ribose 5-phosphate <=> 5-Phospho-alpha-D-ribose 1-diphosphate. ATP + D-Ribose 5-phosphate <=> AMP + 5-Phospho-alpha-D-ribose 1-diphosphate (R01049, EC 2.7.6.1). Catalysed by ribose-phosphate pyrophosphokinase: AEB_P0697, AEB_P2648.
* 2-Oxoadipate <=> Glutaryl-CoA. 2-Oxoadipate + CoA + NAD+ <=> Glutaryl-CoA + CO2 + NADH + H+ (R01933, EC 1.2.1.-). Catalysed by dihydrolipoyl dehydrogenase: AEB_P1657, AEB_P2256; 2-oxoglutarate dehydrogenase E2 component (dihydrolipoamide succinyltransferase): AEB_P1658.
* Malonyl-[acyl-carrier protein] + Hexadecanoyl-[acp] <=> 3-Oxostearoyl-[acp]. Hexadecanoyl-[acp] + Malonyl-[acyl-carrier protein] <=> 3-Oxostearoyl-[acp] + Acyl-carrier protein + CO2 (R07762, EC 2.3.1.179). Catalysed by 3-oxoacyl-[acyl-carrier-protein] synthase II: AEB_P2733.
* 3-Oxostearoyl-[acp] <=> (3R)-3-Hydroxyoctadecanoyl-[acyl-carrier protein]. 3-Oxostearoyl-[acp] + NADPH + H+ <=> (3R)-3-Hydroxyoctadecanoyl-[acyl-carrier protein] + NADP+ (R07763, EC 1.1.1.100). Catalysed by 3-oxoacyl-[acyl-carrier protein] reductase: AEB_P1577, AEB_P1597, AEB_P3098.
* (3R)-3-Hydroxyoctadecanoyl-[acyl-carrier protein] <=> (2E)-Octadecenoyl-[acp]. (3R)-3-Hydroxyoctadecanoyl-[acyl-carrier protein] <=> (2E)-Octadecenoyl-[acp] + H2O (R07764, EC 2.3.1.-, 4.2.1.-). Catalysed by 3-hydroxyacyl-[acyl-carrier-protein] dehydratase: AEB_P2761.
* (2E)-Octadecenoyl-[acp] <=> Octadecanoyl-[acyl-carrier protein]. (2E)-Octadecenoyl-[acp] + NADH + H+ <=> Octadecanoyl-[acyl-carrier protein] + NAD+ (R07765, EC 1.3.1.9). Catalysed by enoyl-[acyl-carrier protein] reductase I: AEB_P0534; enoyl-[acyl-carrier protein] reductase II: AEB_P0218.
* Retinol <=> Retinal. Retinol + NAD+ <=> Retinal + NADH + H+ (R02124, EC 1.1.1.1). Catalysed by S-(hydroxymethyl)glutathione dehydrogenase / alcohol dehydrogenase: AEB_P0965; alcohol dehydrogenase, propanol-preferring: AEB_P2598.
* Links beta-Carotene and Zeaxanthin. beta-Carotene + 4 Reduced ferredoxin + 2 H+ + 2 Oxygen <=> Zeaxanthin + 4 Oxidized ferredoxin + 2 H2O (R09747, EC 1.14.15.24). Catalysed by beta-carotene 3-hydroxylase: AEB_P3199.
